# De Novo Triacylglycerol Biosynthesis TG(8:0/16:0/i-19:0) (SMP0106439, PW107480)

Organism: Rattus norvegicus
Category: Metabolic

## Summary
A triglyceride (TG, triacylglycerol, TAG, or triacylglyceride) is an ester derived from glycerol and three fatty acids. Triglycerides are the main constituents of body fat in humans and other animals, as well as vegetable fat. They are also present in the blood to enable the bidirectional transference of adipose fat and blood glucose from the liver, and are a major component of human skin oils (Wikipedia). De novo biosynthesis of triglycerides is also known as the phosphatidic acid pathway, and it is mainly associated with the liver and adipose tissue. All membrane-localized enzymes are coloured dark green in the image. First, dihydroxyacetone phosphate (or glycerone phosphate) from glycolysis is used by the cytosolic enzyme glycerol-3-phosphate dehydrogenase [NAD(+)] to synthesize sn-glycerol 3-phosphate. Second, the mitochondrial outer membrane enzyme glycerol-3-phosphate acyltransferase esterifies an acyl-group to the sn-1 position of sn-glycerol 3-phosphate to form 1-acyl-sn-glycerol 3-phosphate (lysophosphatidic acid or LPA). The next three steps are localized to the endoplasmic reticulum membrane. The enzyme 1-acyl-sn-glycerol-3-phosphate acyltransferase converts LPA into phosphatidic acid (1,2-diacyl-sn-glycerol 3-phosphate) by esterifying an acyl-group to the sn-2 position of the glycerol backbone. Next, magnesium-dependent phosphatidate phosphatase catalyzes the conversion of phosphatidic acid into diacylglycerol. Last, the enzyme diacylglycerol O-acyltransferase synthesizes triacylglycerol from diacylglycerol and a fatty acyl-CoA.

## Steps
1. NADH + Dihydroxyacetone phosphate + Hydrogen Ion => NAD + Glycerol 3-phosphate; catalysed by Glycerol-3-phosphate dehydrogenase [NAD(+)], cytoplasmic (Gpd1l)
2. Octanoyl-CoA + Glycerol 3-phosphate => Coenzyme A + LPA(8:0/0:0); catalysed by Glycerol-3-phosphate acyltransferase 2, mitochondrial (Gpat2)
3. Transport: LPA(8:0/0:0) [Mitochondrial Outer Membrane] => LPA(8:0/0:0) [Endoplasmic Reticulum Membrane]
4. LPA(8:0/0:0) + Palmityl-CoA => Coenzyme A + PA(8:0/16:0); catalysed by 1-acylglycerol-3-phosphate O-acyltransferase 1
5. Water + PA(8:0/16:0) => DG(8:0/16:0/0:0) + Phosphate; catalysed by Lipin 2
6. Isononadecanoyl-CoA + DG(8:0/16:0/0:0) => Coenzyme A + TG(8:0/16:0/i-19:0); catalysed by Diacylglycerol O-acyltransferase (Dgat1)

## Linked pathways
Glycolysis via Dihydroxyacetone phosphate

## Proteins
Glycerol-3-phosphate dehydrogenase [NAD(+)] (Gpd1l, D3ZAP9); Glycerol-3-phosphate acyltransferase 2, mitochondrial (Gpat2, D3ZI76); 1-acylglycerol-3-phosphate O-acyltransferase 1; Lipin 2; Diacylglycerol O-acyltransferase 1 (Dgat1, Q9ERM3)

## Metabolites
Coenzyme A; DG(8:0/16:0/0:0); Dihydroxyacetone phosphate; Glycerol 3-phosphate; Hydrogen Ion; Isononadecanoyl-CoA; LPA(8:0/0:0); NAD; NADH; Octanoyl-CoA; PA(8:0/16:0); Palmityl-CoA; Phosphate; TG(8:0/16:0/i-19:0); Water